Sulfur metabolism in an organism or community that the file does not name
Subsystem of carve_LBmedium_gram_Btheta (inestm28/BioinformaticsDissertation2022), a genome-scale metabolic model of an organism or community that the file does not name. It holds 3 reactions and 3 genes.
The model file names no subsystems; reactions are grouped by the subsystem or pathway that their identifiers have in BiGG, VMH, KEGG or MetaCyc, so a group may be only a fragment of its pathway.

1. Adenosine 5'-phosphosulfate reductase; (APSR), EC 1.8.4.10
   Adenosine 5'-phosphosulfate + Reduced thioredoxin → AMP + 2 H+ + Sulfite + Oxidized thioredoxin  (cytosol)
   Genes: WP_008759608.1 or WP_008762996.1

2. Metanesulfonate reductase  NADPH2 (MSULR), EC 1.8.2.2
   Methanethiol + 3 H2O + 3 NADP+ ⇌ 4 H+ + Methanesulfonate + 3 NADPH  (cytosol)

3. Sulfite reductase (menaquinol) periplasmic (SULR2pp)
   2 H+ [periplasm] + 3 Menaquinol 8 [cytosol] + Sulfite [periplasm] → 3 H2O [periplasm] + Hydrogen sulfide [periplasm] + 3 Menaquinone 8 [cytosol]
   Genes: WP_011107765.1

Genes: WP_008759608.1, WP_008762996.1, WP_011107765.1